One subsystem of Slophii42_110 (maureencarey/paradigm), a genome-scale metabolic model of an organism or community that the file does not name: 12 reactions and 11 genes.
The model file names no subsystems; reactions are grouped by the subsystem or pathway that their identifiers have in BiGG, VMH, KEGG or MetaCyc, so a group may be only a fragment of its pathway.

- H2O + 0.01 1 Phosphatidyl D myo inositol 3 5 bisphosphate yeast specific → Phosphate + 0.01 Phosphatidyl 1D myo 3 inositol yeast specific in the cytoplasm. 1 phosphatidylinositol 3 5 bisphosphate 5 phosphatase  yeast specific, encoded by SLOPH_1441-t26_1-p1 or SLOPH_2248-t26_1-p1.
- ATP + 0.01 Phosphatidyl 1D myo inositol yeast specific → ADP + H+ + 0.01 Phosphatidyl 1D myo 3 inositol yeast specific in the cytoplasm. 1 phosphatidylinositol 3 kinase  yeast specific, encoded by SLOPH_1451-t26_1-p1.
- 0.01 1 2 Diacylglycerol yeast specific + CDPcholine → CMP + H+ + 0.01 Phosphatidylcholine yeast specific in the cytoplasm. Diacylglycerol cholinephosphotransferase  yeast specific, encoded by SLOPH_193-t26_1-p1.
- 0.01 1 2 Diacylglycerol yeast specific + CDPethanolamine → CMP + H+ + 0.01 Phosphatidylethanolamine yeast specific in the cytoplasm. Ethanolaminephosphotransferase  yeast specific, encoded by SLOPH_193-t26_1-p1.
- 0.01 1 Acyl sn glycerol 3 phosphate + 0.02 Decanoyl-CoA (n-C10:0CoA) + 0.06 Dodecanoyl-CoA (n-C12:0CoA) + 0.17 Hexadecenoyl-CoA (n-C16:1CoA) + 0.09 Octadecynoyl CoA n C182CoA + 0.24 Octadecenoyl-CoA (n-C18:1CoA) + 0.27 Palmitoyl-CoA (n-C16:0CoA) + 0.05 Stearoyl-CoA (n-C18:0CoA) + 0.1 Tetradecanoyl-CoA (n-C14:0CoA) → CoA + 0.01 Phosphatidate yeast specific in the cytoplasm. 1 Acyl glycerol 3 phosphate acyltransferase  yeast specific, encoded by SLOPH_4-t26_1-p1.
- CTP + H+ + 0.01 Phosphatidate yeast specific → 0.01 CDPdiacylglycerol yeast specific + Diphosphate in the cytoplasm. CDP Diacylglycerol synthetase  yeast specific, encoded by SLOPH_1430-t26_1-p1.
- ATP + 0.01 Phosphatidyl 1D myo inositol yeast specific → ADP + H+ + 0.01 Phosphatidyl 1D myo 4 inositol yeast specific in the cytoplasm. Phosphatidylinositol 4 kinase  yeast specific, encoded by SLOPH_1432-t26_1-p1 or SLOPH_1439-t26_1-p1.
- ATP + 0.01 Phosphatidyl 1D myo 4 inositol yeast specific → ADP + H+ + 0.01 1 Phosphatidyl D myo inositol 4 5 bisphosphate yeast specific in the cytoplasm. Phosphatidylinositol 4 phosphate 5 kinase  yeast specfic, encoded by SLOPH_1434-t26_1-p1.
- H2O + 0.01 1 Phosphatidyl D myo inositol 4 5 bisphosphate yeast specific → Phosphate + 0.01 Phosphatidyl 1D myo 4 inositol yeast specific in the cytoplasm. 1 phosphatidylinositol 4 5 bisphosphate 5 phosphatase  yeast specific, encoded by SLOPH_1231-t26_1-p1 or SLOPH_2248-t26_1-p1.
- H+ + 0.01 Phosphatidylserine yeast specific → CO2 + 0.01 Phosphatidylethanolamine yeast specific in the cytoplasm. Phosphatidylserine decarboxylase  yeast specific  vacuolar, encoded by SLOPH_1435-t26_1-p1.
- H+ + 0.01 Phosphatidylserine yeast specific → CO2 + 0.01 Phosphatidylethanolamine yeast specific in the cytoplasm. Phosphatidylserine decarboxylase  yeast specific  Golgi, encoded by SLOPH_1435-t26_1-p1.
- H+ + 0.01 Phosphatidylserine yeast specific → CO2 + 0.01 Phosphatidylethanolamine yeast specific in the cytoplasm. Phosphatidylserine decarboxylase  yeast specific  mitochondrial, encoded by SLOPH_1435-t26_1-p1.

Genes: SLOPH_1441-t26_1-p1, SLOPH_2248-t26_1-p1, SLOPH_1451-t26_1-p1, SLOPH_193-t26_1-p1, SLOPH_1231-t26_1-p1, SLOPH_4-t26_1-p1, SLOPH_1430-t26_1-p1, SLOPH_1434-t26_1-p1, SLOPH_1432-t26_1-p1, SLOPH_1439-t26_1-p1, SLOPH_1435-t26_1-p1

Subsystem: Phospholipid Biosynthesis